Sulfur metabolism - Enterobacter sp. PGRG2
KEGG pathway enj00920
Organism: Enterobacter sp. PGRG2 (Prokaryotes > Bacteria > Enterobacteria > Enterobacter)
Projected from a reference pathway through KEGG orthologs, so not all of it need apply to this organism.
Class: Metabolism > Energy metabolism

## Assimilatory sulfate reduction, sulfate => H2S (module M00176, complete in this genome)
1) Sulfate <=> Adenylyl sulfate. ATP + Sulfate <=> Diphosphate + Adenylyl sulfate (R00529, EC 2.7.7.4). Catalysed by sulfate adenylyltransferase subunit 1: cysN (QRD42_00585); sulfate adenylyltransferase subunit 2: cysD (QRD42_00590).
2) Adenylyl sulfate => 3'-Phosphoadenylyl sulfate. ATP + Adenylyl sulfate <=> ADP + 3'-Phosphoadenylyl sulfate (R00509, EC 2.7.1.25). Catalysed by adenylylsulfate kinase: cysC (QRD42_00580).
3) 3'-Phosphoadenylyl sulfate => Sulfite. Thioredoxin + 3'-Phosphoadenylyl sulfate <=> Thioredoxin disulfide + Sulfite + Adenosine 3',5'-bisphosphate (R02021, EC 1.8.4.8). Catalysed by phosphoadenosine phosphosulfate reductase: cysH (QRD42_00605).
4) Sulfite <=> Hydrogen sulfide. Hydrogen sulfide + 3 NADP+ + 3 H2O <=> Sulfite + 3 NADPH + 3 H+ (R00858, EC 1.8.1.2). Catalysed by sulfite reductase (NADPH) flavoprotein alpha-component: cysJ (QRD42_00615); sulfite reductase (NADPH) hemoprotein beta-component: cysI (QRD42_00610).

## Cysteine biosynthesis, serine => cysteine (module M00021, complete in this genome)
1) L-Serine => O-Acetyl-L-serine. L-Serine + Acetyl-CoA <=> O-Acetyl-L-serine + CoA (R00586, EC 2.3.1.30). Catalysed by serine O-acetyltransferase: cysE (QRD42_04310).
2) O-Acetyl-L-serine + Hydrogen sulfide => L-Cysteine. O-Acetyl-L-serine + Hydrogen sulfide <=> L-Cysteine + Acetate (R00897, EC 2.5.1.47). Catalysed by cysteine synthase: QRD42_09675, cysK (QRD42_10275).

## Further reactions
* 3'-Phosphoadenylyl sulfate => Adenylyl sulfate. 3'-Phosphoadenylyl sulfate + H2O <=> Adenylyl sulfate + Orthophosphate (R00508, EC 3.1.3.7). Catalysed by 3'(2'), 5'-bisphosphate nucleotidase: cysQ (QRD42_07160).
* O-Succinyl-L-homoserine + Hydrogen sulfide => Succinate + L-Homocysteine. O-Succinyl-L-homoserine + Hydrogen sulfide <=> L-Homocysteine + Succinate (R01288, EC 2.5.1.48). Catalysed by cystathionine gamma-synthase: metB (QRD42_05455).
* Dimethyl sulfoxide => Dimethyl sulfide. Dimethyl sulfide + Menaquinone + H2O <=> Dimethyl sulfoxide + Menaquinol (R09501, EC 1.8.5.3). Catalysed by anaerobic dimethyl sulfoxide reductase subunit A: dmsA (QRD42_12210); anaerobic dimethyl sulfoxide reductase subunit B: dmsB (QRD42_12215), dmsB (QRD42_14115); anaerobic dimethyl sulfoxide reductase subunit C: QRD42_12220.
* Thiosulfate => Sulfite. Thiosulfate + Cyanide ion <=> Sulfite + Thiocyanate (R01931, EC 2.8.1.1). Catalysed by thiosulfate/3-mercaptopyruvate sulfurtransferase: sseA (QRD42_19070); thiosulfate sulfurtransferase: glpE (QRD42_03600).
* L-Homoserine => O-Succinyl-L-homoserine. Succinyl-CoA + L-Homoserine <=> CoA + O-Succinyl-L-homoserine (R01777, EC 2.3.1.46). Catalysed by homoserine O-succinyltransferase/O-acetyltransferase: metA (QRD42_06295).
* Alkanesulfonate => Sulfite. Alkanesulfonate + Reduced FMN + Oxygen <=> Aldehyde + FMN + Sulfite + H2O (R07210, EC 1.14.14.5). Catalysed by FMN reductase: ssuE (QRD42_12410); alkanesulfonate monooxygenase: ssuD (QRD42_12400).
* Methanesulfonic acid => Sulfite. Methanesulfonic acid + Reduced FMN + Oxygen <=> FMN + Sulfite + H2O + Formaldehyde (R10206, EC 1.14.14.34, 1.14.14.5). Catalysed by FMN reductase: ssuE; alkanesulfonate monooxygenase: ssuD.

## Other genes on the map
* QRD42_10230: sulfate ABC transporter substrate-binding protein [K02048]
* sbp (QRD42_05355): (GenBank) sulfate/thiosulfate ABC transporter substrate-binding protein Sbp [K23163]
* cysT (QRD42_10235): (GenBank) sulfate/thiosulfate ABC transporter permease CysT [K02046]
* cysW (QRD42_10240): (GenBank) sulfate/thiosulfate ABC transporter permease CysW [K02047]
* cysA (QRD42_10245): (GenBank) sulfate/thiosulfate ABC transporter ATP-binding protein CysA [K02045; EC 7.3.2.3]
* QRD42_06955: glycine betaine ABC transporter substrate-binding protein [K15551]
* QRD42_06960: ABC transporter permease [K15552]
* QRD42_12405: sulfonate ABC transporter substrate-binding protein [K15553]
* ssuC (QRD42_12395): (GenBank) aliphatic sulfonate ABC transporter permease SsuC [K15554]
* QRD42_06965: ABC transporter ATP-binding protein [K15555; EC 7.6.2.14]
* ssuB (QRD42_12390): (GenBank) aliphatic sulfonates ABC transporter ATP-binding protein [K15555; EC 7.6.2.14]

## Modules complete in this genome
* Cysteine biosynthesis, serine => cysteine (M00021)
* Assimilatory sulfate reduction, sulfate => H2S (M00176)
